MetaCyc:3-(4-hydroxyphenyl)pyruvate biosynthesis in an organism or community that the file does not name
Subsystem of Model Exported from COBRA Toolbox (emilpaulitz/PCM), a genome-scale metabolic model of an organism or community that the file does not name. It holds 10 reactions and 5 genes.

- alpha-Ketoglutarate, 2-Oxoglutarate + H+, proton + L-Tyrosine + 0.00417876 prot_P0DI07 => Glutamate + 3-(4-Hydroxyphenyl)pyruvate in the chloroplast. L-tyrosine:2-oxoglutarate aminotransferase (EC 2.6.1.1, 2.6.1.9), encoded by At1g71920.
- Glutamate + 3-(4-Hydroxyphenyl)pyruvate + 0.0225682 prot_P0DI07 => alpha-Ketoglutarate, 2-Oxoglutarate + H+, proton + L-Tyrosine in the chloroplast. L-tyrosine:2-oxoglutarate aminotransferase (reversible) (EC 2.6.1.1, 2.6.1.9), encoded by At1g71920.
- alpha-Ketoglutarate, 2-Oxoglutarate + H+, proton + L-Tyrosine + 0.00456989 prot_Q9SIE1 => Glutamate + 3-(4-Hydroxyphenyl)pyruvate in the chloroplast. L-tyrosine:2-oxoglutarate aminotransferase (EC 2.6.1.1, 2.6.1.9), encoded by At2g22250.
- Glutamate + 3-(4-Hydroxyphenyl)pyruvate + 0.0246806 prot_Q9SIE1 => alpha-Ketoglutarate, 2-Oxoglutarate + H+, proton + L-Tyrosine in the chloroplast. L-tyrosine:2-oxoglutarate aminotransferase (reversible) (EC 2.6.1.1, 2.6.1.9), encoded by At2g22250.
- alpha-Ketoglutarate, 2-Oxoglutarate + H+, proton + L-Tyrosine + 0.00446514 prot_P46248 => Glutamate + 3-(4-Hydroxyphenyl)pyruvate in the chloroplast. L-tyrosine:2-oxoglutarate aminotransferase (EC 2.6.1.1, 2.6.1.9), encoded by At4g31990.
- Glutamate + 3-(4-Hydroxyphenyl)pyruvate + 0.0241149 prot_P46248 => alpha-Ketoglutarate, 2-Oxoglutarate + H+, proton + L-Tyrosine in the chloroplast. L-tyrosine:2-oxoglutarate aminotransferase (reversible) (EC 2.6.1.1, 2.6.1.9), encoded by At4g31990.
- alpha-Ketoglutarate, 2-Oxoglutarate + H+, proton + L-Tyrosine + 0.00417876 prot_B9DHD3 => Glutamate + 3-(4-Hydroxyphenyl)pyruvate in the chloroplast. L-tyrosine:2-oxoglutarate aminotransferase (EC 2.6.1.1, 2.6.1.9), encoded by At5g10330.
- Glutamate + 3-(4-Hydroxyphenyl)pyruvate + 0.0225682 prot_B9DHD3 => alpha-Ketoglutarate, 2-Oxoglutarate + H+, proton + L-Tyrosine in the chloroplast. L-tyrosine:2-oxoglutarate aminotransferase (reversible) (EC 2.6.1.1, 2.6.1.9), encoded by At5g10330.
- alpha-Ketoglutarate, 2-Oxoglutarate + H+, proton + L-Tyrosine + 0.00438656 prot_P46644 => Glutamate + 3-(4-Hydroxyphenyl)pyruvate in the chloroplast. L-tyrosine:2-oxoglutarate aminotransferase (EC 2.6.1.1, 2.6.1.9), encoded by At5g11520.
- Glutamate + 3-(4-Hydroxyphenyl)pyruvate + 0.0236905 prot_P46644 => alpha-Ketoglutarate, 2-Oxoglutarate + H+, proton + L-Tyrosine in the chloroplast. L-tyrosine:2-oxoglutarate aminotransferase (reversible) (EC 2.6.1.1, 2.6.1.9), encoded by At5g11520.